eciML1515_PRESTO (HanhanXioyoge/ECOMAP), a genome-scale metabolic model of Escherichia coli str. K-12 substr. MG1655: subsystems with one or two reactions
The model file names no subsystems; reactions are grouped by the subsystem or pathway that their identifiers have in BiGG, VMH, KEGG or MetaCyc, so a group may be only a fragment of its pathway.

- CoA + 3-Oxoadipyl-CoA + 1.50559 prot_P0C7L2 -> Acetyl-CoA + Succinyl-CoA in the cytosol. 3-oxoadipyl-CoA thiolase (EC 2.3.1.16, 2.3.1.174), encoded by paaJ.
Subsystem: Benzoate degradation

- Betaine aldehyde + H2O + NAD+ + 1.33614 prot_P17445 -> Glycine betaine + 2 H+ + NADH in the cytosol. Betaine-aldehyde dehydrogenase (EC 1.2.1.8), encoded by betB.
Subsystem: Glycine, serine and threonine metabolism

- Betaine aldehyde + H2O + NADP+ + 1.33614 prot_P17445 -> Glycine betaine + 2 H+ + NADPH in the cytosol. Betaine-aldehyde dehydrogenase (EC 1.2.1.8), encoded by betB.
Subsystem: Alternate Carbon and Nitrogen source, Amines and Polyamines Metabolism

- Choline + NAD+ + 0.0622766 prot_P17444 -> Betaine aldehyde + H+ + NADH in the cytosol. Choline dehydrogenase (EC 1.1.1.1), encoded by betA.
Subsystem: Other Amino Acid Metabolism

- 2 Reduced glutathione + Hydrogen peroxide + 0.00848673 prot_P06610 -> Oxidized glutathione + 2 H2O in the cytosol. Glutathione peridoxase (EC 1.11.1.9), encoded by btuE.
Subsystem: Glutathione metabolism

- ATP + H2O + Selenide + 0.569851 prot_P16456 -> AMP + Phosphate + Selenophosphate in the cytosol. Selenophosphate synthase (EC 2.7.9.3), encoded by selD.
Subsystem: Selenoamino acid metabolism

- 2 H2O + O2 + Urate -> Allantoin + CO2 + Hydrogen peroxide in the cytosol. Uricase (EC 1.7.3.3), no gene assigned.
Subsystem: Nucleotides and nucleic acids